De Novo Triacylglycerol Biosynthesis TG(a-21:0/21:0/i-13:0) (SMP0038173, PW039077)

Organism: Homo sapiens
Category: Metabolic

Steps
1. NADH + Dihydroxyacetone phosphate + Hydrogen Ion => NAD + Glycerol 3-phosphate; catalysed by Glycerol-3-phosphate dehydrogenase [NAD(+)], cytoplasmic (GPD1)
2. Anteisoheneicosanoyl-CoA + Glycerol 3-phosphate => Coenzyme A + LPA(a-21:0/0:0); catalysed by Glycerol-3-phosphate acyltransferase 1, mitochondrial (GPAM)
3. Heneicosanoyl-CoA + LPA(a-21:0/0:0) => Coenzyme A + PA(a-21:0/21:0); catalysed by 1-acyl-sn-glycerol-3-phosphate acyltransferase alpha (AGPAT1)
4. PA(a-21:0/21:0) + Water => DG(a-21:0/21:0/0:0) + Phosphate; catalysed by Phosphatidate phosphatase LPIN1 (LPIN1)
5. Isotridecanoyl-CoA + DG(a-21:0/21:0/0:0) => Coenzyme A + TG(a-21:0/21:0/i-13:0); catalysed by Diacylglycerol O-acyltransferase 1 (DGAT1)

Linked pathways
Glycolysis via Dihydroxyacetone phosphate

Proteins
Glycerol-3-phosphate acyltransferase 1, mitochondrial (GPAM, Q9HCL2); Glycerol-3-phosphate dehydrogenase [NAD(+)], cytoplasmic (GPD1, P21695); 1-acyl-sn-glycerol-3-phosphate acyltransferase alpha (AGPAT1, Q99943); Diacylglycerol O-acyltransferase 1 (DGAT1, O75907); Phosphatidate phosphatase LPIN1 (LPIN1, Q14693)

Metabolites
Anteisoheneicosanoyl-CoA; Coenzyme A; DG(a-21:0/21:0/0:0); Dihydroxyacetone phosphate; Glycerol 3-phosphate; Heneicosanoyl-CoA; Hydrogen Ion; Isotridecanoyl-CoA; LPA(a-21:0/0:0); NAD; NADH; PA(a-21:0/21:0); Phosphate; TG(a-21:0/21:0/i-13:0); Water

Description
A triglyceride (TG, triacylglycerol, TAG, or triacylglyceride) is an ester derived from glycerol and three fatty acids. Triglycerides are the main constituents of body fat in humans and other animals, as well as vegetable fat. They are also present in the blood to enable the bidirectional transference of adipose fat and blood glucose from the liver, and are a major component of human skin oils. (Wikipedia) De novo biosynthesis of triglycerides is also known as the phosphatidic acid pathway, and it is mainly associated with the liver and adipose tissue. All membrane-localized enzymes are coloured dark green in the image. First, dihydroxyacetone phosphate (or glycerone phosphate) from glycolysis is used by the cytosolic enzyme glycerol-3-phosphate dehydrogenase [NAD(+)] to synthesize sn-glycerol 3-phosphate. Second, the mitochondrial outer membrane enzyme glycerol-3-phosphate acyltransferase esterifies an acyl-group to the sn-1 position of sn-glycerol 3-phosphate to form 1-acyl-sn-glycerol 3-phosphate (lysophosphatidic acid or LPA). The next three steps are localized to the endoplasmic reticulum membrane. The enzyme 1-acyl-sn-glycerol-3-phosphate acyltransferase converts LPA into phosphatidic acid (1,2-diacyl-sn-glycerol 3-phosphate) by esterifying an acyl-group to the sn-2 position of the glycerol backbone. Next, magnesium-dependent phosphatidate phosphatase catalyzes the conversion of phosphatidic acid into diacylglycerol. Last, the enzyme diacylglycerol O-acyltransferase synthesizes triacylglycerol from diacylglycerol and a fatty acyl-CoA.

References
PMID 18238778, PMID 21873652, PMID 16214399, PMID 8944226, PMID 24549054, PMID 7772607, PMID 14702039, PMID 17974005